AGORA2 Clostridium botulinum Ba4 str 657: Starch and sucrose metabolism
Organism: Clostridium botulinum Ba4 str 657
19 reactions and 14 genes.

- 2-Deoxy-D-glucose 6-phosphate + Water <-> 2-deoxy-D-glucose + proton + hydrogenphosphate in the cytosol. 2-Deoxy-D-glucose 6-phosphate phosphohydrolase (EC 3.1.3.68), encoded by WP_003361740.1.
- 8 Water + starch, structure 1 (1,6-{7[1,4-Glc], 4[1,4-Glc]}) -> 8 D-glucose + starch, structure 2 (1,6-{2[1,4-Glc], [1,4-Glc]}) in the extracellular space. Alpha-Amylase, Extracellular (Strch1 -> Strch2), no gene assigned.
- Water + starch, structure 2 (1,6-{2[1,4-Glc], [1,4-Glc]}) -> D-glucose + Maltose in the extracellular space. Oligo-1, 6-Glucosidase (Strch2 ->Strch3), Extracellular, no gene assigned.
- Dextrin + 5 Water -> 6 D-glucose in the cytosol. Maltodextrin glucosidase (dextrin) (EC 3.2.1.20), encoded by WP_003360846.1.
- 5 Water + starch, structure 1 (1,6-{7[1,4-Glc], 4[1,4-Glc]}) <-> 1,4-alpha-D-glucan + 5 D-glucose in the cytosol. Dextrin 6-alpha-D-glucanohydrolase, encoded by WP_003360557.1.
- 2 Sucrose <-> 1F-beta-D-Fructosylsucrose + D-glucose in the cytosol. Sucrose:sucrose 1F-beta-D-fructosyltransferase, encoded by CLJ_RS08870 or WP_003362271.1.
- Water + Sucrose 6-phosphate -> D-Fructose + D-Glucose 6-phosphate in the cytosol. beta-fructofuranosidase (EC 3.2.1.26), no gene assigned.
- 3-Phospho-D-glyceroyl phosphate + D-Glucose 1-phosphate -> 3-Phospho-D-glycerate + Alpha-D-Glucose 1,6-bisphosphate in the cytosol. 3 phospho D glyceroyl phosphate alpha D glucose 1 phosphate 6 phosphotransferase, encoded by CLJ_RS19165.
- 2 D-Glucose 1-phosphate + proton -> Alpha-D-Glucose 1,6-bisphosphate + D-glucose in the cytosol. D Glucose 1 phosphate D glucose 1 phosphate 6 phosphotransferase irreversible, encoded by WP_003360408.1.
- Water + Isomaltose, Brachiose -> 2 D-glucose in the cytosol. Isomaltose 6-alpha-D-glucanohydrolase (EC 3.2.1.10), encoded by WP_003360846.1.
- Water + Maltose 6-phosphate -> D-Glucose 6-phosphate + D-glucose in the cytosol. maltose-6-phosphate hydrolase (EC 3.2.1.122), encoded by CLJ_RS03095 or CLJ_RS03040 or CLJ_RS02990.
- Water + maltoheptaose -> D-glucose + Maltohexaose in the cytosol. Maltodextrin glucosidase (maltoheptaose) (EC 3.2.1.1), encoded by WP_003360846.1.
- Water + Maltohexaose -> D-glucose + maltopentaose in the cytosol. Maltodextrin glucosidase (maltohexaose) (EC 3.2.1.1), encoded by WP_003360846.1.
- Water + maltopentaose -> D-glucose + Maltotetraose in the cytosol. Maltodextrin glucosidase (maltopentaose) (EC 3.2.1.1), encoded by WP_003360846.1.
- Water + Maltotetraose -> D-glucose + maltotriose in the cytosol. Maltodextrin glucosidase (maltotetraose) (EC 3.2.1.1), encoded by WP_003360846.1.
- Water + maltotriose -> D-glucose + Maltose in the cytosol. Maltodextrin Glucosidase (Maltotriose) (EC 3.2.1.20), encoded by WP_003360846.1.
- Water + Maltose -> 2 D-glucose in the cytosol. Alpha-Glucosidase (EC 3.2.1.20), encoded by WP_003360846.1 or CLJ_RS09770.
- Acetyl-CoA + Maltose <-> Acetyl-maltose + Coenzyme A in the cytosol. maltose O-acetyltransferase (EC 2.3.1.79), encoded by WP_012721316.1 or CLJ_RS07110.
- Water + alpha,alpha-Trehalose 6-phosphate -> D-Glucose 6-phosphate + D-glucose in the cytosol. trehalose-6-phosphate hydrolase (EC 3.2.1.93), encoded by CLJ_RS12000.